AGORA2 Bacteroides vulgatus CL09T03C04: CoA synthesis
Organism: Bacteroides vulgatus CL09T03C04
12 reactions and 20 genes.

1. acyl-carrier protein synthase, EC 2.7.8.7
   apoprotein + Coenzyme A => acyl carrier protein + proton + adenosine 3,5-bismonophosphate(4-)  (cytosol)
   Genes: HMPREF1058_RS03725 or WP_032947593.1

2. ATP:Pantothenate 4-Phosphotransferase, EC 2.7.1.33
   ATP + pantetheine <=> ADP + proton + Pantetheine 4-phosphate  (cytosol)
   Genes: WP_005852264.1

3. Phosphopantetheine Adenylyltransferase (Ec 2.7.7.3)
   ATP + proton + Pantetheine 4-phosphate => Dephospho-CoA + Diphosphate  (cytosol)
   Genes: WP_005849847.1 or HMPREF1058_RS11620

4. Dephospho Coenzyme A Kinase, EC 2.7.1.24
   ATP + Dephospho-CoA => ADP + Coenzyme A + proton  (cytosol)
   Genes: WP_005852248.1 or HMPREF1058_RS04735

5. 2 dehydropantoate formaldehyde lyase 3 methyl 2 oxobutanoate forming
   2-Dehydropantoate <=> 3-methyl-2-oxobutanoate + formaldehyde  (cytosol)
   Genes: HMPREF1058_RS13605 or HMPREF1058_RS00760

6. 3-methyl-2-oxobutanoate hydroxymethyltransferase, EC 2.1.2.11
   3-methyl-2-oxobutanoate + Water + 5,10-Methylenetetrahydrofolate => 2-Dehydropantoate + 5,6,7,8-Tetrahydrofolate  (cytosol)
   Genes: (HMPREF1058_RS17810 or WP_005848022.1) or (HMPREF1058_RS13605 or HMPREF1058_RS00760)

7. 2 dehydropantoate 2 reductase, EC 1.1.1.169
   2-Dehydropantoate + proton + Nicotinamide adenine dinucleotide phosphate - reduced <=> Nicotinamide adenine dinucleotide phosphate + (R)-Pantoate  (cytosol)
   Genes: (WP_005847241.1 or HMPREF1058_RS16835) or HMPREF1058_RS11485 or HMPREF1058_RS11485

8. pantothenate synthase, EC 6.3.2.1
   beta-alanine + ATP + (R)-Pantoate => AMP + proton + (R)-Pantothenate + Diphosphate  (cytosol)
   Genes: WP_005847877.1 or HMPREF1058_RS18260

9. Pantothenate Kinase, EC 2.7.1.33
   ATP + (R)-Pantothenate => D-4-Phosphopantothenate + ADP + proton  (cytosol)
   Genes: HMPREF1058_RS16870 or HMPREF1058_RS04645 or WP_005852264.1 or WP_005852264.1

10. Phosphopantothenate-Cysteine Ligase, EC 6.3.2.-, 6.3.2.5
   D-4-Phosphopantothenate + ATP + L-cysteine => N-((R)-4-Phosphopantothenoyl)-L-cysteine + AMP + proton + Diphosphate  (cytosol)
   Genes: HMPREF1058_RS18230

11. Phosphopantothenoylcysteine Decarboxylase, EC 4.1.1.36
   N-((R)-4-Phosphopantothenoyl)-L-cysteine + proton => Carbon dioxide + Pantetheine 4-phosphate  (cytosol)
   Genes: (HMPREF1058_RS18230 or WP_005847882.1) and HMPREF1058_RS18230

12. (R)-4-Phosphopantothenate:L-Cysteine Ligase Ec:6.3.2.5
   D-4-Phosphopantothenate + CTP + L-cysteine => N-((R)-4-Phosphopantothenoyl)-L-cysteine + CMP + proton + Diphosphate  (cytosol)
   Genes: HMPREF1058_RS18230

Genes: HMPREF1058_RS13605, HMPREF1058_RS00760, HMPREF1058_RS03725, WP_032947593.1, WP_005852248.1, HMPREF1058_RS04735, WP_005847241.1, HMPREF1058_RS16835, HMPREF1058_RS11485, HMPREF1058_RS17810, WP_005848022.1, WP_005847877.1, HMPREF1058_RS18260, HMPREF1058_RS16870, HMPREF1058_RS04645, WP_005852264.1, HMPREF1058_RS18230, WP_005847882.1, WP_005849847.1, HMPREF1058_RS11620